One subsystem of KBase model GCF_000008305.1, a genome-scale metabolic model of Mesoplasma florum L1: 12 reactions and 2 genes.
The model file names no subsystems; reactions are grouped by the subsystem or pathway that their identifiers have in BiGG, VMH, KEGG or MetaCyc, so a group may be only a fragment of its pathway.

- CoA + apo-ACP ⇌ Adenosine 3-5-bisphosphate + ACP in the cytosol. CoA:apo-[acyl-carrier-protein] pantetheinephosphotransferase (EC 2.7.8.-, 2.7.8.7), encoded by MFL_RS02035 [Mfl384].
- Adenosine 3-5-bisphosphate + 2 H+ + Phosphopantetheine → H2O + CoA in the cytosol. acyl carrier protein synthase, mitochondrial, no gene assigned.
- NADPH + H+ + ALCTT → NADP + 2,3-Dihydroxy-isovalerate in the cytosol. 2,3-Dihydroxy-3-methylbutanoate:NADP+ oxidoreductase (isomerizing) (EC 1.1.1.86), no gene assigned.
- 2,3-Dihydroxy-isovalerate → H2O + 3-Methyl-2-oxobutanoate in the cytosol. 2,3-Dihydroxy-3-methylbutanoate hydro-lyase (EC 4.2.1.9), no gene assigned.
- H2O + 3-Methyl-2-oxobutanoate + 5-10-Methylenetetrahydrofolate → Tetrahydrofolate + 2-Dehydropantoate in the cytosol. 5,10-Methylenetetrahydrofolate:3-methyl-2-oxobutanoate hydroxymethyltransferase (EC 2.1.2.11), no gene assigned.
- NADPH + H+ + 2-Dehydropantoate → NADP + Pantoate in the cytosol. (R)-Pantoate:NADP+ 2-oxidoreductase (EC 1.1.1.169), no gene assigned.
- beta-Alanine + Pantoate → H2O + PAN in the cytosol. Pantothenate amidohydrolase (EC 3.5.1.22), no gene assigned.
- ATP + PAN → ADP + H+ + 4-phosphopantothenate in the cytosol. ATP:pantothenate 4'-phosphotransferase (EC 2.7.1.33), no gene assigned.
- ATP + L-Cysteine + 4-phosphopantothenate → PPi + AMP + 2 H+ + (R)-4'-Phosphopantothenoyl-L-cysteine in the cytosol. (R)-4'-Phosphopantothenate:L-cysteine ligase (EC 6.3.2.5, 6.3.2.51), no gene assigned.
- H+ + (R)-4'-Phosphopantothenoyl-L-cysteine → CO2 + Phosphopantetheine in the cytosol. N-[(R)-4'-Phosphopantothenoyl]-L-cysteine carboxy-lyase (EC 4.1.1.36), no gene assigned.
- AMP + 2 H+ + Phosphopantetheine → H2O + Dephospho-CoA in the cytosol. Dephospho-CoA nucleotidohydrolase (EC 3.6.1.9), no gene assigned.
- ATP + Dephospho-CoA → ADP + CoA + H+ in the cytosol. ATP:dephospho-CoA 3'-phosphotransferase (EC 2.7.1.24), encoded by coaE [Mfl281].

Subsystem: Pantothenate and CoA biosynthesis